A KEGG organism pathway
Organism: Paenibacillus dendritiformis (Prokaryotes > Bacteria > Bacilli > Paenibacillus)
Projected from a reference pathway through KEGG orthologs, so not all of it need apply to this organism.
Only part of this genome's gene assignments is listed here.

Reaction sequence 1 (genes listed for only part of it)
Step 1: Nitrate => Nitrite. Reaction R00791 or R00794 or R00796 or R00798.
Step 2: Nitrite => Ammonia. Ammonia + 2 H2O + 6 Oxidized ferredoxin <=> Nitrite + 6 Reduced ferredoxin + 6 H+ (R00790, EC 1.7.7.1). Catalysed by ferredoxin-nitrite reductase: QJQ58_25235. Alternatively: Ammonia + 3 NAD+ + 2 H2O <=> Nitrite + 3 NADH + 3 H+ (R00787, EC 1.7.1.4). Catalysed by nitrite reductase [NAD(P)H] small subunit: nirD (QJQ58_03180); nitrite reductase [NAD(P)H] large subunit: nirB (QJQ58_03175), QJQ58_19645. Alternatively: Ammonia + 3 NADP+ + 2 H2O <=> Nitrite + 3 NADPH + 3 H+ (R00789, EC 1.7.1.4). Catalysed by nitrite reductase [NAD(P)H] small subunit: nirD; nitrite reductase [NAD(P)H] large subunit: nirB, QJQ58_19645.

The pathway described above: Nitrogen cycle - Paenibacillus dendritiformis
KEGG pathway pdy01310
Class: Pathway map
